Purine metabolism in an organism or community that the file does not name
Subsystem of BU_carveme_hom (zimmmermann-kogadeeva-group/GEMsembler), a genome-scale metabolic model of an organism or community that the file does not name. It holds 12 reactions and 6 genes.
The model file names no subsystems; reactions are grouped by the subsystem or pathway that their identifiers have in BiGG, VMH, KEGG or MetaCyc, so a group may be only a fragment of its pathway.

reaction | equation | compartment | EC | gene rule | PMID
AGPOP: DGTP:pyruvate 2-O-phosphotransferase, cytosol | DGDP + H+ + Phosphoenolpyruvate -> DGTP + Pyruvate | cytosol | 2.7.1.40 | WP_005830765.1 | -
ALLTNt2r: Allantoin transport in via proton symport | Allantoin [extracellular space] + H+ [extracellular space] -> Allantoin [cytosol] + H+ [cytosol] | several | - | - | -
ANTDR | ATP + Reduced FMN -> DATP + FMN C17H19N4O9P + H2O | cytosol | - | WP_005827414.1 | -
AP3S | ADP + ATP + 4 H+ -> P1,P3-Bis(5-adenosyl) triphosphate + Diphosphate | cytosol | - | WP_005827209.1 | -
TPHAP | H2O + P1,P3-Bis(5-adenosyl) triphosphate -> ADP + AMP + 5 H+ | cytosol | - | - | -
ATAH_1 | Allantoate + H2O <-> (-)-Ureidoglycolate + Urea | cytosol | - | - | -
DGNSK: Deoxyguanosine kinase | ATP + Deoxyguanosine -> ADP + DGMP + H+ | cytosol | 2.7.1.113, 2.7.1.145, 2.7.1.74 | WP_005826973.1 | -
GDPDPKE | ATP + GTP + 6 H+ -> AMP + PppGpp | cytosol | - | WP_005824059.1 | -
PPGPPDPE | H2O + PppGpp -> GTP + 7 H+ + Diphosphate | cytosol | - | WP_005824059.1 | -
NDPK9: Nucleoside diphosphate kinase  ATPIDP | ATP + IDP <-> ADP + ITP | cytosol | 2.7.4.6 | WP_005823672.1 | -
RNTR2_2 | Reduced FMN + GTP -> DGTP + FMN C17H19N4O9P + H2O | cytosol | - | WP_005827414.1 | -
r0280: DATP:pyruvate O2-phosphotransferase Purine metabolism EC:2.7.1.40 | DADP + H+ + Phosphoenolpyruvate -> DATP + Pyruvate | cytosol | 2.7.1.40 | WP_005830765.1 | -

Genes: WP_005830765.1, WP_005827414.1, WP_005827209.1, WP_005826973.1, WP_005824059.1, WP_005823672.1